Exchange and demand reactions in Fournierella massiliensis AM2
Subsystem of EMBL GEMs Fournierella massiliensis AM2, a genome-scale metabolic model of Fournierella massiliensis AM2. It holds 143 reactions.

Boundary reactions, extracellular space, both ways: (S)-Propane-1,2-diol; D-Glucose; H2O; H+; 2-Phosphoglycolate; L-Leucine; 3'-AMP; 3'-GMP; 4-Aminobenzoate; L-Alanine; Chloride; L-alanine-D-glutamate-meso-2,6-diaminoheptanedioate-D-alanine; 5-Methylthio-D-ribose; Dextrin; L-Arabinose; L Arabinitol; Acetaldehyde; N-Acetyl-D-glucosamine; Acetate; Choline; N-Acetylmuramate; Phosphate; Riboflavin; Ammonium; L-Malate; D-Alanyl-D-alanine; L-Asparagine; D-Alanine; L-Glutamine; Glycine; L-Threonine; L-Arginine; Allantoin; Cys-Gly; Maltose; Maltotriose; Starch n=1200 repeat units (300 repeat units amylose, 900 repeat units amylopectin, corresponds to potatoe starch); Amylose (n=300 repeat units, alpha-1,4-glc); N-Acetyl-D-glucosamine(anhydrous)N-Acetylmuramic acid; D Arabinose; Fe3+; L-Lysine; Ornithine; L-Aspartate; Potassium; Calcium; 1,5-Diaminopentane; Catechol; Choline sulfate; Citrate; Magnesium; Mn2+; Co2+; Zinc; Succinate; CO2; Coenzyme A; Cu2+; O2; L-Cystathionine; L-Glutamate; 2-Dehydro-3-deoxy-D-gluconate; D-Lactate; Deoxyribose; D-Serine; Ethanolamine; Fe2+; Folate; D-Fructose; Fructoselysine; Fumarate; D-Galactose; Galactitol; D-Glucarate; D-Glucuronate; Beta-1,3/1,4-glucan (Barley, n=6, Glc beta1->3,4 Glc); Beta-1,3/1,4-glucan (Barley, n=4, Glc beta1->3,4 Glc); Glycerol 3-phosphate; Glycolate; Glycogen (n=1500 repeat units) (glc alpha 1,4/6 glc); Hydrogen sulfide; L-Histidine; 4-Hydroxyphenylacetate; Taurine; Isocitrate; Indole 3 acetaldehyde; L-Isoleucine; Lactose; L-Lactate; Laminaribiose; Maltohexaose; D-Mannose 1-phosphate; Two linked disacharide pentapeptide murein units (uncrosslinked, middle of chain); Two disacharide linked murein units, pentapeptide crosslinked tetrapeptide (A2pm->D-ala) (middle of chain); Two disacharide linked murein units, pentapeptide corsslinked tripeptide (A2pm->A2pm) (middle of chain); Three linked disacharide pentapeptide murein units (uncrosslinked, middle of chain); Three disacharide linked murein units (pentapeptide crosslinked tetrapeptide (A2pm->D-ala) tetrapeptide corsslinked tetrapeptide (A2pm->D-ala)) (middle of chain); Two disacharide linked murein units, tetrapeptide corsslinked tetrapeptide (A2pm->D-ala) (middle of chain); Three disacharide linked murein units (tetrapeptide crosslinked tetrapeptide (A2pm->D-ala) & tetrapeptide corsslinked tetrapeptide (A2pm->D-ala)) (middle of chain); Two linked disacharide pentapeptide and tetrapeptide murein units (uncrosslinked, middle of chain); Two linked disacharide tetrapeptide murein units (uncrosslinked, middle of chain); Two linked disacharide tetrapeptide and tripeptide murein units (uncrosslinked, middle of chain); Two linked disacharide pentapeptide and tripeptide murein units (uncrosslinked, middle of chain); Melibiose; L-Methionine; Molybdate; Undecaprenyl-diphospho-N-acetylmuramoyl-(N-acetylglucosamine)-L-ala-D-glu-meso-2,6-diaminopimeloyl-D-ala-D-ala; Undecaprenyl diphosphate; Nitrite; Undecaprenyl diphosphate galactose-rhamnose-mannose-abequose-acetyl; L Ornithine; Phthiocerol dimycocerosate A (Mtb); Phosphoenolpyruvate; (R)-Pantothenate; Psicoselysine; Putrescine; Pullulan (n=1200 repeat units, alpha-1,4 and alph-1,6 bounds); Pyridoxine; Sulfate; Urate; L-Tryptophan; L-Valine; Raffinose; Ribitol; Spermidine; Urea; Sulfur; Sucrose; Thiamin; Thymine; Trehalose; Trithionate; Undecaprenyl phosphate; Uracil; Xanthine; Xylan (4 backbone units, 1 glcur side chain); Xylotriose; Xylobiose; L-Xylulose.
Boundary reactions, cytosol, leaves the system: 5'-deoxyribose; 4-hydroxy-5-methyl-3(2H)-furanone; Lipoate (protein bound); Molybdate.